iJNP4SB_ME (SBGlab/PET2PHA): Cofactor and Prosthetic Group Biosynthesis Porphyrin and Chlorophyll Metabolism
Organism: Pseudomonas putida KT2440
38 reactions and 35 genes.

1. aminopropanol dehydrogenase reversible (APPLDHr), EC 1.1.1.75, 2.3.1.37
   H + Nicotinamide adenine dinucleotide reduced + Aminoacetone <-> Nicotinamide adenine dinucleotide + 1 Aminopropan 2 ol  (cytosol)

2. adenosylcobinamide phosphate synthase (ADCPS1), EC 6.3.1.10
   ATP + adenosyl cobyric acid + 1 Aminopropan 2 ol -> ADP + H + Phosphate + Adenosyl_cobinamide  (cytosol)
   Genes: PP_1676 and PP_1675

3. Adenosyl cobinamide kinase (ADOCBIK), EC 2.7.1.156
   ATP + Adenosyl_cobinamide -> ADP + H + Adenosyl cobinamide phosphate  (cytosol)
   Genes: PP_1678

4. Adenosyl cobinamide phosphate guanyltransferase (ACBIPGT), EC 2.7.7.62
   H + Adenosyl cobinamide phosphate + GTP -> Diphosphate + Adenosine GDP cobinamide  (cytosol)
   Genes: PP_1678

5. Adenosylcobalamin 5 phosphate synthase (ADOCBLS), EC 2.7.8.26
   Adenosine GDP cobinamide + N1 alpha D ribosyl 5 6 dimethylbenzimidazole -> H + Adenosylcobalamin + GMP  (cytosol)
   Genes: PP_1681

6. cob I alamin adenosyltransferase (CBLAT), EC 2.5.1.17
   ATP + H + Cob I alamin <-> Adenosylcobalamin + Inorganic_triphosphate  (cytosol)
   Genes: PP_1672

7. Cobinamide adenyltransferase (CBIAT), EC 2.5.1.17
   ATP + H + Cobinamide <-> Adenosyl_cobinamide + Inorganic_triphosphate  (cytosol)
   Genes: PP_1672

8. cobalamin biosynthesis (BLUB)
   H2O + O2 + Reduced_FMN -> Urea + 5 6 Dimethylbenzimidazole + 1 2 Dioxopropanoic acid + D Erythrose 4 phosphate  (cytosol)
   Genes: PP_1674

9. Nicotinate nucleotide dimethylbenzimidazole phosphoribosyltransferase (NNDMBRT), EC 2.4.2.21
   5 6 Dimethylbenzimidazole + Nicotinate D ribonucleotide -> H + Nicotinate + N1 5 Phospho alpha D ribosyl 5 6 dimethylbenzimidazole  (cytosol)
   Genes: PP_1679

10. alpha ribazole 5 phosphate phosphatase (RZ5PP), EC 3.1.3.73
   H2O + N1 5 Phospho alpha D ribosyl 5 6 dimethylbenzimidazole -> Phosphate + N1 alpha D ribosyl 5 6 dimethylbenzimidazole  (cytosol)
   Genes: PP_1680

11. glutamyl tRNA reductase (GLUTRR), EC 1.2.1.70
   H + Nicotinamide adenine dinucleotide phosphate reduced + L Glutamyl tRNA Glu -> Nicotinamide adenine dinucleotide phosphate + L Glutamate 1 semialdehyde + tRNA Glu  (cytosol)
   Genes: PP_0732

12. glutamate 1 semialdehyde aminotransferase (G1SAT), EC 5.4.3.8
   L Glutamate 1 semialdehyde <-> 5 Amino 4 oxopentanoate  (cytosol)
   Genes: PP_4784

13. porphobilinogen synthase (PPBNGS), EC 4.2.1.24
   2 5 Amino 4 oxopentanoate -> 2 H2O + H + Porphobilinogen  (cytosol)
   Genes: PP_3322 or PP_2913

14. hydroxymethylbilane synthase (HMBS), EC 2.5.1.61, 4.3.1.8
   H2O + 4 Porphobilinogen -> 4 Ammonium + Hydroxymethylbilane  (cytosol)
   Genes: PP_0186

15. uroporphyrinogen III synthase (UPP3S), EC 4.2.1.75
   Hydroxymethylbilane -> H2O + Uroporphyrinogen_III  (cytosol)
   Genes: PP_0187

16. uroporphyrinogen methyltransferase (UPP3MT), EC 2.1.1.107
   2 S Adenosyl L methionine + Uroporphyrinogen_III -> H + 2 S Adenosyl L homocysteine + dihydrosirohydrochlorin  (cytosol)
   Genes: PP_2090 or PP_3999 or PP_0188

17. precorrin 2 C20 methyltransferase (PC20M), EC 2.1.1.130
   S Adenosyl L methionine + dihydrosirohydrochlorin -> H + S Adenosyl L homocysteine + Precorrin 3 A  (cytosol)
   Genes: PP_4827

18. Precorrin 3B synthase CobG (COBG)
   2 H + O2 + Nicotinamide adenine dinucleotide reduced + Precorrin 3 A -> H2O + Nicotinamide adenine dinucleotide + Precorrin_3B  (cytosol)
   Genes: PP_4829

19. precorrin 3B C17 methyltransferase (PC17M), EC 2.1.1.131
   S Adenosyl L methionine + Precorrin_3B -> 3 H + S Adenosyl L homocysteine + Precorrin_4  (cytosol)
   Genes: PP_4826

20. precorrin 4 C11 methyltransferase (PC11M), EC 2.1.1.133
   S Adenosyl L methionine + Precorrin_4 -> H + S Adenosyl L homocysteine + Precorrin_5  (cytosol)
   Genes: PP_3410

21. Precorrin 5 Precorrin 6X (R05219), EC 2.1.1.152
   H2O + S Adenosyl L methionine + Precorrin_5 -> H + Acetate + S Adenosyl L homocysteine + Precorrin_6A  (cytosol)
   Genes: PP_3763

22. precorrin 6A reductase (PC6AR), EC 1.3.1.54
   H + Nicotinamide adenine dinucleotide phosphate reduced + Precorrin_6A -> Nicotinamide adenine dinucleotide phosphate + Precorrin_6B  (cytosol)
   Genes: PP_4832

23. precorrin 6Y C5 15 methyltransferase decarboxylating (PC6YM), EC 2.1.1.132
   2 S Adenosyl L methionine + Precorrin_6B -> 2 H + CO2 + 2 S Adenosyl L homocysteine + Precorrin_8  (cytosol)
   Genes: PP_4830

24. precorrin 8X methylmutase (PC8XM), EC 5.4.99.61
   H + Precorrin_8 -> Hydrogenobyrinate  (cytosol)
   Genes: PP_4828

25. hydrogenobyrinic acid a c diamide synthase glutamine hydrolysing (HYGBDIAS)
   2 ATP + H2O + 2 L_Glutamine + Hydrogenobyrinate -> 2 ADP + 2 H + Diphosphate + 2 L_Glutamate + Hydrogenobyrinate a c diamide  (cytosol)
   Genes: PP_1673

26. cobaltochelatase (COCHL), EC 6.6.1.2
   ATP + H2O + Co2 + Hydrogenobyrinate a c diamide -> ADP + 2 H + Phosphate + Cob II yrinate a c diamide  (cytosol)
   Genes: PP_3507

27. cob II yrinic acid a c diamide reductase (CYRDAR)
   Nicotinamide adenine dinucleotide reduced + 2 Cob II yrinate a c diamide -> H + Nicotinamide adenine dinucleotide + 2 Cob I yrinate a c diamide  (cytosol)
   Genes: PP_1674

28. cob I yrinic acid a c diamide adenosyltransferase (CYRDAAT), EC 2.5.1.17
   ATP + H + Cob I yrinate a c diamide -> Adenosyl cobyrinate diamide + Inorganic_triphosphate  (cytosol)
   Genes: PP_1672

29. adenosylcobyric acid synthase glutamine hydrolysing (ADCYRS), EC 6.3.5.10
   4 ATP + 4 H2O + 4 L_Glutamine + Adenosyl cobyrinate diamide -> 4 ADP + 4 H + 4 Phosphate + 4 L_Glutamate + adenosyl cobyric acid  (cytosol)
   Genes: PP_1677

30. adenosylcobinamide phosphate synthase (ADCPS2), EC 6.3.1.10
   ATP + adenosyl cobyric acid + D 1 Aminopropan 2 ol O phosphate -> ADP + H + Phosphate + Adenosyl cobinamide phosphate  (cytosol)
   Genes: PP_1676 and PP_1675

31. sirohydrochlorin dehydrogenase NAD (SHCHD2), EC 1.3.1.76
   Nicotinamide adenine dinucleotide + dihydrosirohydrochlorin -> H + Nicotinamide adenine dinucleotide reduced + sirohydrochlorin  (cytosol)
   Genes: PP_3999

32. sirohydrochlorin ferrochelatase (SHCHF), EC 4.99.1.4
   Fe2 + sirohydrochlorin -> 3 H + Siroheme  (cytosol)
   Genes: PP_3999

33. uroporphyrinogen decarboxylase uroporphyrinogen III (UPPDC1), EC 4.1.1.37
   4 H + Uroporphyrinogen_III -> 4 CO2 + Coproporphyrinogen_III  (cytosol)
   Genes: PP_5074

34. coproporphyrinogen oxidase O2 required (CPPPGO), EC 1.3.3.3
   2 H + O2 + Coproporphyrinogen_III -> 2 H2O + 2 CO2 + Protoporphyrinogen_IX  (cytosol)
   Genes: PP_0073

35. protoporphyrinogen oxidase aerobic (PPPGO), EC 1.3.3.4
   1.5 O2 + Protoporphyrinogen_IX -> 3 H2O + Protoporphyrin  (cytosol)
   Genes: PP_0189

36. Ferrochelatase (FCLT), EC 4.99.1.1
   Fe2 + Protoporphyrin -> 2 H + Protoheme  (cytosol)
   Genes: PP_0744

37. Heme O synthase (HEMEOS), EC 2.5.1.-
   H2O + Protoheme + Farnesyl_diphosphate -> Diphosphate + Heme_O  (cytosol)
   Genes: PP_0816 or PP_0110

38. Oxygen Independent coproporphyrinogen III oxidase (CPPPGO2), EC 1.3.98.3, 1.3.99.22
   2 S Adenosyl L methionine + Coproporphyrinogen_III -> 2 CO2 + 2 5 Deoxyadenosine + 2 L_Methionine + Protoporphyrinogen_IX  (cytosol)
   Genes: PP_4264